One subsystem of SRR9205708.asm1 (Gibbons-Lab/2021_microbiome_course_data), a genome-scale metabolic model of an organism or community that the file does not name: 10 reactions and 13 genes.
The model file names no subsystems; reactions are grouped by the subsystem or pathway that their identifiers have in BiGG, VMH, KEGG or MetaCyc, so a group may be only a fragment of its pathway.

1. Alanine racemase, EC 5.1.1.1
   L-Alanine <-> D-Alanine  (cytosol)
   Genes: k141_139_15 or k141_80_26

2. L-alanine transaminase, EC 2.6.1.2
   2-Oxoglutarate + L-Alanine <-> L-Glutamate + Pyruvate  (cytosol)
   Genes: k141_32_50 or k141_34_18 or k141_94_7

3. Aspartate transaminase, EC 2.6.1.1
   2-Oxoglutarate + L-Aspartate <-> L-Glutamate + Oxaloacetate  (cytosol)
   Genes: k141_32_50 or k141_34_18 or k141_42_20 or k141_94_7

4. E L-alanine-alpha-keto acid aminotransferase, EC 2.6.1.12
   L-Alanine + Oxaloacetate <-> L-Aspartate + Pyruvate  (cytosol)
   Genes: k141_34_18

5. Asparagine synthase (glutamine-hydrolysing), EC 6.3.5.4
   L-Aspartate + ATP + L-Glutamine + H2O -> AMP + L-Asparagine + L-Glutamate + H+ + Diphosphate  (cytosol)
   Genes: k141_155_145

6. L-asparaginase, EC 3.5.1.1, 3.5.1.38, 3.5.5.4
   L-Asparagine + H2O -> L-Aspartate + Ammonium  (cytosol)
   Genes: k141_155_145 or k141_18_13 or k141_32_12 or k141_36_11

7. Asparagine synthetase, EC 6.3.1.1, 6.3.5.4
   L-Aspartate + ATP + Ammonium -> AMP + L-Asparagine + H+ + Diphosphate  (cytosol)
   Genes: k141_156_62 or k141_36_11

8. L-aspartate oxidase, EC 1.4.3.16, 1.4.3.2
   L-Aspartate + H2O + O2 -> Hydrogen peroxide + Ammonium + Oxaloacetate  (cytosol)
   Genes: k141_51_7

9. L-aspartase, EC 4.3.1.1
   L-Aspartate -> Fumarate + Ammonium  (cytosol)
   Genes: k141_36_13

10. L-asparaginase, EC 3.5.1.1, 3.5.1.38, 3.5.5.4
   L-Asparagine + H2O -> L-Aspartate + Ammonium  (periplasm)
   Genes: k141_32_12 or k141_36_11

Subsystem: Alanine and Aspartate Metabolism